# Sulfur relay system - Streptococcus pneumoniae CGSP14 (serotype 14)
KEGG pathway spw04122
Organism: Streptococcus pneumoniae CGSP14 (serotype 14) (Prokaryotes > Bacteria > Bacilli > Streptococcus)
Genes are placed on KEGG's reference pathway by orthology. The organism may not use every step.
Class: Genetic Information Processing > Folding, sorting and degradation

## Interactions and regulation (reference wiring, genes placed by orthology)
  SPCG_0829 [iscS]/SPCG_1185 [iscS] activates SPCG_0649 [moeB].
  SPCG_0829 [iscS]/SPCG_1185 [iscS] activates thiI.

## Genes
  SPCG_0829: aminotransferase, class-V [K04487; EC 2.8.1.7]
  SPCG_1185: aminotransferase, class-V [K04487; EC 2.8.1.7]
  trmU (SPCG_0121): tRNA (5-methylaminomethyl-2-thiouridylate)-methyltransferase [K00566; EC 2.8.1.13]
  SPCG_0649: HesA/MoeB/ThiF family protein [K21029; EC 2.7.7.80]
  thiI (SPCG_0830): thiamine biosynthesis protein ThiI [K03151; EC 2.8.1.4]
